One subsystem of AGORA 1.03 Aggregatibacter aphrophilus NJ8700, a genome-scale metabolic model of Aggregatibacter aphrophilus NJ8700: 15 reactions and 15 genes.

reaction | equation | compartment | EC | gene rule | PMID
3,4-Dihydroxy-2-butanone-4-phosphate synthase | D-ribulose 5-phosphate(2-) -> 3,4-dihydroxy-2-butanone 4-phosphate + Formate + H+ | cytosol | 4.1.99.12 | 634176.4.peg.1747 | -
riboflavin synthase | 4-(1-D-Ribitylamino)-5-aminouracil + 3,4-dihydroxy-2-butanone 4-phosphate -> 6,7-Dimethyl-8-(1-D-ribityl)lumazine + 2 H2O + phosphate | cytosol | 2.5.1.78, 2.5.1.9 | 634176.4.peg.638 | -
riboflavin synthase | 2 6,7-Dimethyl-8-(1-D-ribityl)lumazine -> 4-(1-D-Ribitylamino)-5-aminouracil + Riboflavin | cytosol | 2.5.1.9 | 634176.4.peg.855 | -
flavin reductase (NAD) | H+ + NADH + Riboflavin -> NAD+ + Reduced riboflavin | cytosol | 1.5.1.36, 1.5.1.41 | g.2675.peg.318 | -
Riboflavin Kinase | ATP + Riboflavin -> ADP + FMN + H+ | cytosol | 2.7.1.26 | 634176.4.peg.2194 | -
FMN Adenylyltransferase | ATP + FMN + H+ -> FAD + Diphosphate | cytosol | 2.7.7.2 | 634176.4.peg.2194 | -
Ferroxidase | 4 Fe2+ + 4 H+ + O2 -> 4 Fe3+ + 2 H2O | cytosol | 1.16.3.1 | g.2675.peg.864 | -
GTP cyclohydrolase II | GTP + 3 H2O -> 2,5-Diamino-6-hydroxy-4-(5-phosphoribosylamino)-pyrimidine + Formate + 2 H+ + Diphosphate | cytosol | - | g.2675.peg.1893 | -
diaminohydroxyphosphoribosylaminopyrimidine deaminase | 2,5-Diamino-6-hydroxy-4-(5-phosphoribosylamino)-pyrimidine + H2O + H+ -> 5-Amino-6-(5-phosphoribosylamino)uracil + Ammonium | cytosol | - | g.2675.peg.383 and g.2675.peg.383 | -
5-amino-6-(5-phosphoribosylamino)uracil reductase | 5-Amino-6-(5-phosphoribosylamino)uracil + H+ + NADPH -> 5-Amino-6-(5-phosphoribitylamino)uracil + NADP+ | cytosol | 1.1.1.193 | 634176.4.peg.1035 | -
pyrimidine phosphatase | 5-Amino-6-(5-phosphoribitylamino)uracil + H2O -> 4-(1-D-Ribitylamino)-5-aminouracil + phosphate | cytosol | 3.1.3.-, 3.1.3.104 | unknown gene | -
GTP cyclohydrolase II (25drapp) | GTP + 3 H2O -> 2,5-Diamino-6-(ribosylamino)-4-(3H)-pyrimidinone 5-phosphate + Formate + 2 H+ + Diphosphate | cytosol | 3.5.4.25 | 634176.4.peg.582 | -
diaminohydroxyphosphoribosylaminopryrimidine deaminase (25drapp) | 2,5-Diamino-6-(ribosylamino)-4-(3H)-pyrimidinone 5-phosphate + H2O + H+ -> 5-Amino-6-(5-phosphoribosylamino)uracil + Ammonium | cytosol | 3.5.4.26 | 634176.4.peg.1035 | -
GTP diphosphokinase | ATP + GTP -> AMP + Guanosine 3-diphosphate 5-triphosphate + H+ | cytosol | 2.7.6.5 | g.2675.peg.916 or g.2675.peg.633 | -
5-Nucleotidase (dTMP) | H2O + NMN -> phosphate + N-Ribosylnicotinamide | cytosol | 3.1.3.35, 3.1.3.5, 3.1.3.89 | (g.2675.peg.404 or g.2675.peg.984) or g.2675.peg.1204 | -

Subsystem: Vitamin B2 metabolism